One subsystem of Path2Models BMID000000142065, a genome-scale metabolic model of Lactobacillus fermentum (strain CECT 5716): 4 reactions and 5 genes.
The model assigns no subsystems; reactions are grouped by the KEGG pathway of their KEGG reaction, so a group may be only a fragment of its pathway. Arrows are two-way because the pipeline did not curate directions.

1. butanoyl-CoA:acetyl-CoA C-butanoyltransferase, EC 2.3.1.155, 2.3.1.16, 2.3.1.9
   CoA + 3-oxohexanoyl-CoA ⇌ acetyl-CoA(4-) + butanoyl-CoA  (intracellular)
   Genes: LC40_0643

2. Acetyl-CoA:acetyl-CoA C-acetyltransferase, EC 2.3.1.16, 2.3.1.9
   CoA + acetoacetyl-CoA(4-) ⇌ 2 acetyl-CoA(4-)  (intracellular)
   Genes: LC40_0643

3. primary_alcohol:NAD+ oxidoreductase, EC 1.1.1.1, 1.1.1.71
   H(+) + NADH(2-) + aldehyde ⇌ NAD(+) + a primary alcohol  (intracellular)
   Genes: LC40_0201 or LC40_0964 or LC40_0999

4. (S)-3-Hydroxybutanoyl-CoA:NAD+ oxidoreductase, EC 1.1.1.157, 1.1.1.211, 1.1.1.35
   H(+) + NADH(2-) + acetoacetyl-CoA(4-) ⇌ (S)-3-hydroxybutanoyl-CoA(4-) + NAD(+)  (intracellular)
   Genes: LC40_0650

Subsystem: Fatty acid degradation